# C5-Branched dibasic acid metabolism - Haemophilus influenzae C486
KEGG pathway hic00660
Organism: Haemophilus influenzae C486 (Prokaryotes > Bacteria > other Gammaproteobacteria > Haemophilus)
Derived from the reference map by orthology, which does not show that the pathway is active here.
Class: Metabolism > Carbohydrate metabolism

[Isoleucine biosynthesis, pyruvate => 2-oxobutanoate (module M00535, partly present)]
1) Pyruvate => (R)-2-Methylmalate. Reaction R07399. No gene is listed for this step.
2) (R)-2-Methylmalate <=> 2-Methylmaleate. (R)-2-Methylmalate <=> 2-Methylmaleate + H2O (R03896, EC 4.2.1.35). Catalysed by 3-isopropylmalate/(R)-2-methylmalate dehydratase large subunit: leuC (NTHIC486_01779); 3-isopropylmalate/(R)-2-methylmalate dehydratase small subunit: leuD1 (NTHIC486_01778).
3) 2-Methylmaleate <=> D-erythro-3-Methylmalate. 2-Methylmaleate + H2O <=> D-erythro-3-Methylmalate (R03898, EC 4.2.1.35). Catalysed by 3-isopropylmalate/(R)-2-methylmalate dehydratase large subunit: leuC; 3-isopropylmalate/(R)-2-methylmalate dehydratase small subunit: leuD1.
4) D-erythro-3-Methylmalate <=> 2-Oxobutanoate. 2-Oxobutanoate + CO2 + NADH + H+ <=> D-erythro-3-Methylmalate + NAD+ (R00994, EC 1.1.1.85). Catalysed by 3-isopropylmalate dehydrogenase: leuB (NTHIC486_01780).

[Further reactions]
* Pyruvate => (S)-2-Acetolactate. (S)-2-Acetolactate + CO2 <=> 2 Pyruvate (R00226, EC 2.2.1.6). Catalysed by acetolactate synthase I/II/III large subunit: ilvG (NTHIC486_00246), ilvI (NTHIC486_01123); acetolactate synthase I/III small subunit: ilvH (NTHIC486_01124).
* Itaconate <=> Itaconyl-CoA. ATP + Itaconate + CoA <=> ADP + Orthophosphate + Itaconyl-CoA (R02404, EC 6.2.1.5). Catalysed by succinyl-CoA synthetase alpha subunit: sucD (NTHIC486_01548); succinyl-CoA synthetase beta subunit: sucC (NTHIC486_01549).
